De Novo Triacylglycerol Biosynthesis TG(i-20:0/21:0/14:0) (SMP0040130, PW041034)

Organism: Homo sapiens
Category: Metabolic

Summary
A triglyceride (TG, triacylglycerol, TAG, or triacylglyceride) is an ester derived from glycerol and three fatty acids. Triglycerides are the main constituents of body fat in humans and other animals, as well as vegetable fat. They are also present in the blood to enable the bidirectional transference of adipose fat and blood glucose from the liver, and are a major component of human skin oils. (Wikipedia) De novo biosynthesis of triglycerides is also known as the phosphatidic acid pathway, and it is mainly associated with the liver and adipose tissue. All membrane-localized enzymes are coloured dark green in the image. First, dihydroxyacetone phosphate (or glycerone phosphate) from glycolysis is used by the cytosolic enzyme glycerol-3-phosphate dehydrogenase [NAD(+)] to synthesize sn-glycerol 3-phosphate. Second, the mitochondrial outer membrane enzyme glycerol-3-phosphate acyltransferase esterifies an acyl-group to the sn-1 position of sn-glycerol 3-phosphate to form 1-acyl-sn-glycerol 3-phosphate (lysophosphatidic acid or LPA). The next three steps are localized to the endoplasmic reticulum membrane. The enzyme 1-acyl-sn-glycerol-3-phosphate acyltransferase converts LPA into phosphatidic acid (1,2-diacyl-sn-glycerol 3-phosphate) by esterifying an acyl-group to the sn-2 position of the glycerol backbone. Next, magnesium-dependent phosphatidate phosphatase catalyzes the conversion of phosphatidic acid into diacylglycerol. Last, the enzyme diacylglycerol O-acyltransferase synthesizes triacylglycerol from diacylglycerol and a fatty acyl-CoA.

Steps
1. NADH + Dihydroxyacetone phosphate + Hydrogen Ion => NAD + Glycerol 3-phosphate; catalysed by Glycerol-3-phosphate dehydrogenase [NAD(+)], cytoplasmic (GPD1)
2. Isoeicosanoyl-CoA + Glycerol 3-phosphate => Coenzyme A + LPA(i-20:0/0:0); catalysed by Glycerol-3-phosphate acyltransferase 1, mitochondrial (GPAM)
3. LPA(i-20:0/0:0) + Heneicosanoyl-CoA => Coenzyme A + PA(i-20:0/21:0); catalysed by 1-acyl-sn-glycerol-3-phosphate acyltransferase alpha (AGPAT1)
4. Water + PA(i-20:0/21:0) => Phosphate + DG(i-20:0/21:0/0:0); catalysed by Phosphatidate phosphatase LPIN1 (LPIN1)
5. Tetradecanoyl-CoA + DG(i-20:0/21:0/0:0) => Coenzyme A + TG(i-20:0/21:0/14:0); catalysed by Diacylglycerol O-acyltransferase 1 (DGAT1)

Linked pathways
Glycolysis via Dihydroxyacetone phosphate

Proteins
Glycerol-3-phosphate acyltransferase 1, mitochondrial (GPAM, Q9HCL2); Glycerol-3-phosphate dehydrogenase [NAD(+)], cytoplasmic (GPD1, P21695); 1-acyl-sn-glycerol-3-phosphate acyltransferase alpha (AGPAT1, Q99943); Diacylglycerol O-acyltransferase 1 (DGAT1, O75907); Phosphatidate phosphatase LPIN1 (LPIN1, Q14693)

Metabolites
Coenzyme A; DG(i-20:0/21:0/0:0); Dihydroxyacetone phosphate; Glycerol 3-phosphate; Heneicosanoyl-CoA; Hydrogen Ion; Isoeicosanoyl-CoA; LPA(i-20:0/0:0); NAD; NADH; PA(i-20:0/21:0); Phosphate; TG(i-20:0/21:0/14:0); Tetradecanoyl-CoA; Water

References
PMID 18238778, PMID 21873652, PMID 16214399, PMID 8944226, PMID 24549054, PMID 7772607, PMID 14702039, PMID 17974005